One subsystem of SRR9274987.asm1 (Gibbons-Lab/2021_microbiome_course_data), a genome-scale metabolic model of an organism or community that the file does not name: 12 reactions and 9 genes.
The model file names no subsystems; reactions are grouped by the subsystem or pathway that their identifiers have in BiGG, VMH, KEGG or MetaCyc, so a group may be only a fragment of its pathway.

1. DGTP:pyruvate 2-O-phosphotransferase, cytosol, EC 2.7.1.40
   DGDP + H+ + Phosphoenolpyruvate → DGTP + Pyruvate  (cytosol)
   Genes: k141_44_42

2. ANTDR
   ATP + Reduced FMN → DATP + FMN C17H19N4O9P + H2O  (cytosol)
   Genes: k141_10_3

3. AP3S
   ADP + ATP + 4 H+ → P1,P3-Bis(5-adenosyl) triphosphate + Diphosphate  (cytosol)
   Genes: k141_77_5

4. TPHAP
   H2O + P1,P3-Bis(5-adenosyl) triphosphate → ADP + AMP + 5 H+  (cytosol)

5. ATAH_1
   Allantoate + H2O ⇌ (-)-Ureidoglycolate + Urea  (cytosol)

6. Deoxyguanosine kinase, EC 2.7.1.113, 2.7.1.145, 2.7.1.74
   ATP + Deoxyguanosine → ADP + DGMP + H+  (cytosol)
   Genes: k141_17_29

7. GDPDPKE
   ATP + GTP + 6 H+ → AMP + PppGpp  (cytosol)
   Genes: k141_52_5 or k141_55_15

8. GDTPR
   H2O + PppGpp → 8 H+ + Phosphate + Guanosine 3',5'-bis(diphosphate)  (cytosol)
   Genes: k141_44_72 or k141_52_5

9. PPGPPDPE
   H2O + PppGpp → GTP + 7 H+ + Diphosphate  (cytosol)
   Genes: k141_55_15

10. Ribosylpyrimidine nucleosidase, EC 3.2.2.1, 3.2.2.8
   Guanosine + H2O → Guanine + D-Ribose  (cytosol)
   Genes: k141_18_42 or k141_23_17

11. RNTR2_2
   Reduced FMN + GTP → DGTP + FMN C17H19N4O9P + H2O  (cytosol)
   Genes: k141_10_3

12. DATP:pyruvate O2-phosphotransferase Purine metabolism EC:2.7.1.40
   DADP + H+ + Phosphoenolpyruvate → DATP + Pyruvate  (cytosol)
   Genes: k141_44_42

Genes: k141_44_42, k141_10_3, k141_77_5, k141_17_29, k141_52_5, k141_55_15, k141_44_72, k141_18_42, k141_23_17

Subsystem: Purine metabolism